One subsystem of SRR9205715.asm1 (Gibbons-Lab/2021_microbiome_course_data), a genome-scale metabolic model of an organism or community that the file does not name: 28 reactions and 14 genes.
The model file names no subsystems; reactions are grouped by the subsystem or pathway that their identifiers have in BiGG, VMH, KEGG or MetaCyc, so a group may be only a fragment of its pathway.

1. Acyl-CoA dehydrogenase (hexanoyl-CoA), EC 1.3.99.3
   Flavin adenine dinucleotide oxidized + Hexanoyl-CoA (n-C6:0CoA) <-> Flavin adenine dinucleotide reduced + Trans-Hex-2-enoyl-CoA  (cytosol)
   Genes: k141_149_50

2. 3-hydroxyacyl-CoA dehydratase (3-hydroxyhexanoyl-CoA), EC 4.2.1.17, 4.2.1.74
   (S)-3-Hydroxyhexanoyl-CoA <-> H2O + Trans-Hex-2-enoyl-CoA  (cytosol)
   Genes: k141_23_39

3. Acyl-CoA dehydrogenase (octanoyl-CoA), EC 1.3.3.6, 1.3.8.7, 1.3.8.8, 1.3.99.-, 1.3.99.3
   Flavin adenine dinucleotide oxidized + Octanoyl-CoA (n-C8:0CoA) <-> Flavin adenine dinucleotide reduced + Trans-Oct-2-enoyl-CoA  (cytosol)
   Genes: k141_149_50

4. 3-hydroxyacyl-CoA dehydratase (3-hydroxyoctanoyl-CoA), EC 4.2.1.17, 4.2.1.74
   (S)-3-Hydroxyoctanoyl-CoA <-> H2O + Trans-Oct-2-enoyl-CoA  (cytosol)
   Genes: k141_23_39

5. Acyl-CoA dehydrogenase (decanoyl-CoA), EC 1.3.99.3
   Decanoyl-CoA (n-C10:0CoA) + Flavin adenine dinucleotide oxidized <-> Trans-Dec-2-enoyl-CoA + Flavin adenine dinucleotide reduced  (cytosol)
   Genes: k141_149_50

6. 3-hydroxyacyl-CoA dehydratase (3-hydroxydecanoyl-CoA), EC 4.2.1.17, 4.2.1.74
   (S)-3-Hydroxydecanoyl-CoA <-> Trans-Dec-2-enoyl-CoA + H2O  (cytosol)
   Genes: k141_23_39

7. Acyl-CoA dehydrogenase (dodecanoyl-CoA), EC 1.3.3.6, 1.3.8.7, 1.3.8.8, 1.3.99.-, 1.3.99.3
   Dodecanoyl-CoA (n-C12:0CoA) + Flavin adenine dinucleotide oxidized <-> Trans-Dodec-2-enoyl-CoA + Flavin adenine dinucleotide reduced  (cytosol)
   Genes: k141_149_50

8. 3-hydroxyacyl-CoA dehydratase (3-hydroxydodecanoyl-CoA), EC 4.2.1.17, 4.2.1.74
   (S)-3-Hydroxydodecanoyl-CoA <-> Trans-Dodec-2-enoyl-CoA + H2O  (cytosol)
   Genes: k141_23_39

9. Acyl-CoA dehydrogenase (tetradecanoyl-CoA), EC 1.3.3.6, 1.3.8.7, 1.3.8.8, 1.3.8.9, 1.3.99.-, 1.3.99.3
   Flavin adenine dinucleotide oxidized + Tetradecanoyl-CoA (n-C14:0CoA) <-> Flavin adenine dinucleotide reduced + Trans-Tetradec-2-enoyl-CoA  (cytosol)
   Genes: k141_149_50

10. 3-cis-2-trans-enoyl-CoA isomerase, EC 5.3.3.8
   Tetradecenoyl-CoA (n-C14:1CoA) <-> Trans-Tetradec-2-enoyl-CoA  (cytosol)
   Genes: k141_23_39

11. 3-hydroxyacyl-CoA dehydratase (3-hydroxytetradecanoyl-CoA), EC 4.2.1.17, 4.2.1.74
   (S)-3-Hydroxytetradecanoyl-CoA <-> H2O + Trans-Tetradec-2-enoyl-CoA  (cytosol)
   Genes: k141_23_39

12. Acyl-CoA dehydrogenase (octadecanoyl-CoA)
   Flavin adenine dinucleotide oxidized + Stearoyl-CoA (n-C18:0CoA) <-> Flavin adenine dinucleotide reduced + Trans-Octadec-2-enoyl-CoA  (cytosol)
   Genes: k141_149_50

13. 3-cis-2-trans-enoyl-CoA isomerase, EC 5.3.3.8
   Octadecenoyl-CoA (n-C18:1CoA) <-> Trans-Octadec-2-enoyl-CoA  (cytosol)
   Genes: k141_23_39

14. 3-hydroxyacyl-CoA dehydratase (3-hydroxyoctadecanoyl-CoA), EC 4.2.1.134, 4.2.1.17
   (S)-3-Hydroxyoctadecanoyl-CoA <-> H2O + Trans-Octadec-2-enoyl-CoA  (cytosol)
   Genes: k141_23_39

15. 3-cis-2-trans-enoyl-CoA isomerase, EC 5.3.3.8
   Hexadecenoyl-CoA (n-C16:1CoA) <-> Trans-Hexadec-2-enoyl-CoA  (cytosol)
   Genes: k141_23_39

16. Acyl-CoA dehydrogenase (hexadecanoyl-CoA), EC 1.3.3.6, 1.3.8.7, 1.3.8.8, 1.3.8.9, 1.3.99.-, 1.3.99.3
   Flavin adenine dinucleotide oxidized + Palmitoyl-CoA (n-C16:0CoA) <-> Flavin adenine dinucleotide reduced + Trans-Hexadec-2-enoyl-CoA  (cytosol)
   Genes: k141_149_50

17. 3-hydroxyacyl-CoA dehydratase (3-hydroxyhexadecanoyl-CoA), EC 4.2.1.17, 4.2.1.74
   (S)-3-Hydroxyhexadecanoyl-CoA <-> H2O + Trans-Hexadec-2-enoyl-CoA  (cytosol)
   Genes: k141_23_39

18. 3-hydroxyacyl-CoA dehydratase (3-hydroxybutanoyl-CoA), EC 4.2.1.150, 4.2.1.17, 4.2.1.55
   (S)-3-Hydroxybutanoyl-CoA <-> Crotonoyl-CoA + H2O  (cytosol)
   Genes: k141_23_39

19. Acyl-CoA dehydrogenase (butanoyl-CoA)
   Crotonoyl-CoA + Flavin adenine dinucleotide reduced -> Butanoyl-CoA + Flavin adenine dinucleotide oxidized  (cytosol)
   Genes: k141_149_48 or k141_149_49 or k141_149_50

20. Acetyl-CoA C-acyltransferase (butanoyl-CoA) (r), EC 2.3.1.16, 2.3.1.9
   Acetyl-CoA + Butanoyl-CoA <-> 3-Oxohexanoyl-CoA + Coenzyme A  (cytosol)

21. Acyl-CoA dehydrogenase (butanoyl-CoA), EC 1.3.3.6, 1.3.8.1, 1.3.8.7, 1.3.99.-, 1.3.99.3
   Butanoyl-CoA + Flavin adenine dinucleotide oxidized -> Crotonoyl-CoA + Flavin adenine dinucleotide reduced  (cytosol)
   Genes: k141_149_50

22. 3-hydroxyacyl-CoA dehydrogenase (3-oxooctadecanoyl-CoA), EC 1.1.1.35
   (S)-3-Hydroxyoctadecanoyl-CoA + Nicotinamide adenine dinucleotide -> 3-Oxooctadecanoyl-CoA + H+ + Nicotinamide adenine dinucleotide - reduced  (cytosol)
   Genes: k141_23_39

23. Acetyl-CoA acyltransferase (hexadecanoyl-CoA), (r)
   3-Oxooctadecanoyl-CoA + Coenzyme A <-> Acetyl-CoA + Palmitoyl-CoA (n-C16:0CoA)  (cytosol)

24. Acetyl-CoA carboxylase, EC 6.4.1.2
   Acetyl-CoA + ATP + Bicarbonate -> ADP + H+ + Malonyl CoA + Phosphate  (cytosol)
   Genes: k141_124_319 or k141_150_8 or k141_68_104 or k141_68_105 or (k141_150_6 and k141_150_8) or (k141_150_8 and k141_151_21) or (k141_150_8 and k141_151_41) or (k141_150_8 and k141_68_103) or (k141_151_21 and k141_68_104) or (k141_150_6 and k141_150_8 and k141_151_41)

25. Malonyl-CoA-ACP transacylase, EC 2.3.1.-, 2.3.1.0, 2.3.1.39, 2.3.1.85, 2.3.1.86
   Acyl carrier protein + Malonyl CoA <-> Coenzyme A + Malonyl-[acyl-carrier protein]  (cytosol)
   Genes: k141_45_148 or (k141_155_11 and k141_45_148)

26. Acetyl-CoA C-acyltransferase (3-oxovaleryl-CoA)
   Acetyl-CoA + Propanoyl-CoA <-> 3-Ocopentanoyl-CoA + Coenzyme A  (cytosol)

27. 3-hydroxyacyl-CoA dehydrogenase (3-hydroxyacyl-CoA dehydrogenase (3-oxovaleryl-CoA))
   3-Ocopentanoyl-CoA + H+ + Nicotinamide adenine dinucleotide - reduced <-> 3-Hydroxypentoyl-CoA + Nicotinamide adenine dinucleotide  (cytosol)

28. 3-hydroxyacyl-CoA dehydratase (3-hydroxypentanoyl-CoA)
   3-Hydroxypentoyl-CoA <-> H2O + Pent-2-enoyl-CoA  (cytosol)
   Genes: k141_23_39

Genes: k141_124_319, k141_150_8, k141_68_104, k141_68_105, k141_150_6, k141_151_21, k141_151_41, k141_68_103, k141_149_50, k141_149_48, k141_149_49, k141_23_39, k141_45_148, k141_155_11

Subsystem: Membrane Lipid Metabolism